One subsystem of EMBL GEMs Desulfovibrio piger, a genome-scale metabolic model of Desulfovibrio piger: 22 reactions and 5 genes.
The model file names no subsystems; reactions are grouped by the subsystem or pathway that their identifiers have in BiGG, VMH, KEGG or MetaCyc, so a group may be only a fragment of its pathway.

reaction | equation | compartment | EC | gene rule | PMID
3-methylbutanoic acid transport via diffusion (extracellular to periplasm) | 3-Methylbutanoic acid [extracellular space] <-> 3-Methylbutanoic acid [periplasm] | several | - | WP_072334924.1 | -
Arsenate transporter (extracellular to periplasm) | Arsenate [extracellular space] <-> Arsenate [periplasm] | several | - | WP_072334924.1 | -
Benzoate transport via diffusion (extracellular to periplasm) | Benzoate [extracellular space] <-> Benzoate [periplasm] | several | - | WP_072334924.1 | -
Fatty acid (dodecanoate) transport via facilitated irreversible diffusion (extracellular to periplasm) | Dodecanoate (n-C12:0) [extracellular space] -> Dodecanoate (n-C12:0) [periplasm] | several | - | WP_083575410.1 | -
Fe-enterobactin transport via ton system (extracellular) | Fe-enterobactin [extracellular space] + H+ [periplasm] -> H+ [cytosol] + Fe-enterobactin [periplasm] | several | - | - | -
Guanine transport via diffusion (extracellular to periplasm) | Guanine [extracellular space] <-> Guanine [periplasm] | several | - | WP_072334924.1 | -
Hexadecanoate transport via facilitated irreversible diffusion (extracellular to periplasm) | Hexadecanoate (n-C16:0) [extracellular space] -> Hexadecanoate (n-C16:0) [periplasm] | several | - | WP_083575410.1 | -
Hexadecenoate transport via facilitated irreversible diffusion (extracellular to periplasm) | Hexadecenoate (n-C16:1) [extracellular space] -> Hexadecenoate (n-C16:1) [periplasm] | several | - | WP_083575410.1 | -
4-hydroxyphenylacetate transport via diffusion (extracellular to periplasm) | 4-Hydroxyphenylacetate [extracellular space] <-> 4-Hydroxyphenylacetate [periplasm] | several | - | - | -
Nitrogen exchange, diffusion (extra-organism to periplasm) | Nitrogen [extracellular space] <-> Nitrogen [periplasm] | several | - | WP_072334924.1 | -
Octadecanoate transport via facilitated irreversible diffusion (extracellular to periplasm) | Octadecanoate (n-C18:0) [extracellular space] -> Octadecanoate (n-C18:0) [periplasm] | several | - | WP_083575410.1 | -
Octadecenoate (n-C18:1) transport via facilitated irreversible diffusion (extracellular to periplasm) | Octadecenoate (n-C18:1) [extracellular space] -> Octadecenoate (n-C18:1) [periplasm] | several | - | WP_083575410.1 | -
Protoheme transport irreversible out via diffusion (periplasm to extracellular) | Protoheme [periplasm] -> Protoheme [extracellular space] | several | - | - | -
Propanol transport via diffusion (extracellular to periplasm) | 1-Propanol [extracellular space] <-> 1-Propanol [periplasm] | several | - | WP_072334924.1 | -
Salmochelin S4 Fe III transport via ton system extracellular | H+ [periplasm] + Salmochelin-S4-Fe-III [extracellular space] -> H+ [cytosol] + Salmochelin-S4-Fe-III [periplasm] | several | - | - | -
Toluene  outer membrane porin transport | Toluene [extracellular space] <-> Toluene [periplasm] | several | - | WP_072334924.1 | -
Tetradecanoate transport via facilitated irreversible diffusion (extracellular to periplasm) | Tetradecanoate (n-C14:0) [extracellular space] -> Tetradecanoate (n-C14:0) [periplasm] | several | - | WP_083575410.1 | -
Tetradecenoate transport via facilitated irreversible diffusion (extracellular to periplasm) | Tetradecenoate (n-C14:1) [extracellular space] -> Tetradecenoate (n-C14:1) [periplasm] | several | - | WP_083575410.1 | -
Novobiocin transport via diffusion (extracellular to periplasm) | Novobiocin [extracellular space] <-> Novobiocin [periplasm] | several | - | none (spontaneous) | -
Novobiocin transport via TolC system | H+ [periplasm] + Novobiocin [periplasm] -> H+ [cytosol] + Novobiocin [extracellular space] | several | - | WP_072333462.1 and WP_072335186.1 and WP_072335189.1 | -
Rifampin transport via diffusion (extracellular to periplasm) | Rifampin [extracellular space] <-> Rifampin [periplasm] | several | - | none (spontaneous) | -
Rifampin transport via TolC system | H+ [periplasm] + Rifampin [periplasm] -> H+ [cytosol] + Rifampin [extracellular space] | several | - | WP_072333462.1 and WP_072335186.1 and WP_072335189.1 | -

Subsystem: Transport, Outer Membrane